Riboflavin metabolism in Pseudomonas aeruginosa
Subsystem of Pseudomonas_aeruginosa_T6313_SEED_model (liaochen1988/Source_code_for_Pseudomonas_Metabolomics_Paper), a genome-scale metabolic model of Pseudomonas aeruginosa. It holds 9 reactions and 10 genes.
The model file names no subsystems; reactions are grouped by the subsystem or pathway that their identifiers have in BiGG, VMH, KEGG or MetaCyc, so a group may be only a fragment of its pathway.

1. D ribulose 5 phosphate formate lyase L 3 4 dihydroxybutan 2 one 4 phosphate forming, EC 4.1.99.12
   D-Ribulose5-phosphate => Formate + H+ + 3-4-dihydroxy-2-butanone4-phosphate  (cytosol_0)
   Genes: (fig|287.6629.peg.1033 or fig|287.6629.peg.1026) and fig|287.6629.peg.1026

2. 5 amino 6 D ribitylaminouracil butanedionetransferase, EC 2.5.1.78
   4--1-D-Ribitylamino-5-aminouracil + 3-4-dihydroxy-2-butanone4-phosphate <=> 2 H2O + Phosphate + H+ + 6-7-Dimethyl-8--1-D-ribityllumazine  (cytosol_0)
   Genes: fig|287.6629.peg.1027

3. 6 7 Dimethyl 8 1 D ribityllumazine 6 7 dimethyl 8 1 D ribityllumazine 2 3 butanediyltransferase, EC 2.5.1.9
   H+ + 2 6-7-Dimethyl-8--1-D-ribityllumazine => Riboflavin + 4--1-D-Ribitylamino-5-aminouracil  (cytosol_0)
   Genes: fig|287.6629.peg.1025

4. ATP:riboflavin 5'-phosphotransferase, EC 2.7.1.26
   ATP + Riboflavin <=> ADP + FMN + H+  (cytosol_0)
   Genes: fig|287.6629.peg.5481 and fig|287.6629.peg.5481

5. ATP:FMN adenylyltransferase, EC 2.7.7.2
   ATP + FMN => PPi + FAD  (cytosol_0)
   Genes: fig|287.6629.peg.5481 and fig|287.6629.peg.5481

6. GTP 7 8 8 9 dihydrolase diphosphate forming, EC 3.5.4.25
   3 H2O + GTP => PPi + Formate + 3 H+ + 2,5-Diamino-6-(5'-phosphoribosylamino)-4-pyrimidineone  (cytosol_0)
   Genes: fig|287.6629.peg.1033 or fig|287.6629.peg.1026

7. 2 5 Diamino 6 hydroxy 4 5 phosphoribosylamino pyrimidine 2 aminohydrolase, EC 3.5.4.26
   H2O + H+ + 2,5-Diamino-6-(5'-phosphoribosylamino)-4-pyrimidineone => NH3 + 5-Amino-6--5-phosphoribosylaminouracil  (cytosol_0)
   Genes: (fig|287.6629.peg.1024 and fig|287.6629.peg.1024) or (fig|287.6629.peg.4181 or fig|287.6629.peg.2935 or fig|287.6629.peg.149 or fig|287.6629.peg.157)

8. 5-amino-6-(5-phosphoribitylamino)uracil:NADP+ 1'-oxidoreductase, EC 1.1.1.193
   NADP + 5-Amino-6--5-phosphoribitylaminouracil <=> NADPH + H+ + 5-Amino-6--5-phosphoribosylaminouracil  (cytosol_0)
   Genes: fig|287.6629.peg.1024 or fig|287.6629.peg.1024

9. pyrimidine phosphatase, EC 3.1.3.-, 3.1.3.104
   H2O + 5-Amino-6--5-phosphoribitylaminouracil => 4--1-D-Ribitylamino-5-aminouracil + Phosphate  (cytosol_0)
   Genes: unknown gene

Genes: fig|287.6629.peg.1033, fig|287.6629.peg.1026, fig|287.6629.peg.5481, fig|287.6629.peg.1027, fig|287.6629.peg.1025, fig|287.6629.peg.1024, fig|287.6629.peg.4181, fig|287.6629.peg.2935, fig|287.6629.peg.149, fig|287.6629.peg.157